Arginine and proline metabolism in an organism or community that the file does not name
Subsystem of 1496.3073.PATRIC.KEGGprot.bhi (csbl/cdifficile_diet_interactions), a genome-scale metabolic model of an organism or community that the file does not name. It holds 24 reactions and 46 genes.
The model file names no subsystems; reactions are grouped by the subsystem or pathway that their identifiers have in BiGG, VMH, KEGG or MetaCyc, so a group may be only a fragment of its pathway.
Identifiers like pdc:CDIF630_03092 are KEGG genes, often of other species, which seem to stand in for this genome's matching genes.

1. L-erythro-4-Hydroxyglutamate:2-oxoglutarate aminotransferase, EC 2.6.1.1, 2.6.1.23
   (2S,4R)-2-amino-4-hydroxypentanedioate + 2-Oxoglutarate <=> (2R)-2-hydroxy-4-oxopentanedioate + L-Glutamate  (cytosol)
   Genes: pdc:CDIF630_03092 or cdf:CD630_13390 or cdf:CD630_01070

2. Amino-Acid N-Acetyltransferase, EC 2.3.1.1
   Acetyl-CoA + L-Glutamate => N-Acetyl-L-glutamate + CoA + H+  (cytosol)
   Genes: psyt:DSAG12_03930 or dsy:DSY1415 or cdf:CD630_20330 or mfz:AOB57_009545

3. 2-N-acetyl-L-ornithine:L-glutamate N-acetyltransferase, EC 2.3.1.35
   N-Acetylornithine + L-Glutamate <=> Ornithine + N-Acetyl-L-glutamate  (cytosol)
   Genes: cdf:CD630_20330

4. Carbamoyl-phosphate:L-ornithine carbamoyltransferase, EC 2.1.3.3
   Ornithine + Carbamoylphosphate => Citrulline + Phosphate + H+  (cytosol)
   Genes: cdf:CD630_20300 or csci:HDCHBGLK_00892

5. N-acetyl-L-citrulline amidohydrolase, EC 3.5.1.16
   N-Acetyl-L-citrulline + H2O <=> Acetate + Citrulline  (cytosol)
   Genes: cdf:CD630_03030

6. 2-N-acetyl-L-ornithine amidohydrolase, EC 3.5.1.14, 3.5.1.16
   H2O + N-Acetylornithine <=> Acetate + Ornithine  (cytosol)
   Genes: cdf:CD630_03030

7. Ornithine Decarboxylase, EC 4.1.1.17
   Ornithine + H+ => CO2 + Putrescine  (cytosol)
   Genes: nsh:GXM_10276

8. Acetyl-Coa:Putrescine N-Acetyltransferase, EC 2.3.1.57
   Acetyl-CoA + Putrescine => N-Acetylputrescine + CoA + H+  (cytosol)
   Genes: erd:G7062_03840 or bmyc:DJ92_5606 or fno:Fnod_1206 or cdf:CD630_12120 or cad:Curi_c28520

9. L-Ornithine Ammonia-Lyase (Cyclizing; L-Proline-Forming), EC 4.3.1.12
   Ornithine => L-Proline + NH3  (cytosol)
   Genes: cdf:CD630_05440

10. 1-pyrroline-5-carboxylate reductase, EC 1.5.1.2
   L-Proline + NADP <=> 1-Pyrroline-5-carboxylate + NADPH + 2 H+  (cytosol)
   Genes: cdf:CD630_32810 or fpla:A4U99_07255 or cdf:CD630_14950 or tphg:FUT81_06700

11. 1-pyrroline-5-carboxylate reductase, EC 1.5.1.2
   NAD + L-Proline <=> NADH + 2 H+ + 1-Pyrroline-5-carboxylate  (cytosol)
   Genes: cdf:CD630_32810 or fpla:A4U99_07255 or cdf:CD630_14950 or tphg:FUT81_06700

12. Proline Racemase, EC 5.1.1.4
   L-Proline => D-Proline  (cytosol)
   Genes: cdf:CD630_32370 or apra:G3A50_21160

13. 5-Aminopentanoate:lipoate oxidoreductase (cyclizing), EC 1.21.4.1
   (R)-Lipoic acid + 5-Aminopentanoate <=> D-Proline + Dihydrolipoate  (cytosol)
   Genes: toc:Toce_1679 or cdf:CD630_04420 or btp:D805_1400 or aft:BBF96_15365 or cdf:CD630_32440 or deu:DBW_0111 or ccha:ELD05_12230 or toc:Toce_1683 or cdf:CD630_32410

14. 4-Guanidinobutanamide amidohydrolase, EC 3.5.1.4
   4-Guanidinobutanamide + H2O => 4-Guanidinobutanoate + NH3  (cytosol)
   Genes: fbt:D770_25305 or vei:Veis_0353 or lagg:B0E33_10030

15. AGMATINE-DEIMINASE-RXN, EC 3.5.3.12
   Agmatine + H2O => N-Carbamoylputrescine + NH3  (cytosol)
   Genes: hhy:Halhy_4423

16. Urea-1-carboxylate amidohydrolase, EC 3.5.1.54
   Allophanate + H2O + 3 H+ => 2 CO2 + 2 NH3  (cytosol)
   Genes: rle:pRL100433 or ndp:E2C04_14660

17. rxn05124, EC 1.4.3.-, 1.4.3.M3
   gamma-L-Glutamylputrescine + H2O + O2 => gamma-glutamyl-gamma-butyraldehyde + H2O2 + NH3  (cytosol)
   Genes: btt:HD73_0482 or bcoh:BC6307_06830

18. Creatinine iminohydrolase, EC 3.5.4.1, 3.5.4.21
   Creatinine + H2O + H+ <=> N-Methylhydantoin + NH3  (cytosol)
   Genes: loki:Lokiarch_40350

19. N-Methylimidazolidine-2,4-dione amidohydrolase (ATP-hydrolysing), EC 3.5.2.14
   N-Methylhydantoin + 2 H2O + ATP => N-Carbamoylsarcosine + ADP + Phosphate + 2 H+  (cytosol)
   Genes: erf:FIU90_14340

20. Creatinine amidohydrolase, EC 3.5.2.10
   Creatinine + H2O <=> Creatine  (cytosol)
   Genes: crs:FQB35_12790

21. N4-Acetylaminobutanal:NAD+ oxidoreductase, EC 1.2.1.3
   N4-Acetylaminobutanal + H2O + NAD <=> 4-Acetamidobutanoate + NADH + 2 H+  (cytosol)
   Genes: cdf:CD630_22060

22. 4-Aminobutyraldehyde:NAD+ oxidoreductase, EC 1.2.1.3
   4-Aminobutanal + H2O + NADP <=> NADPH + 2 H+ + GABA  (cytosol)
   Genes: cdf:CD630_22060

23. Atp:L-Arginine Nomega-Phosphotransferase, EC 2.7.3.3
   L-Arginine + ATP <=> Phosphoarginine + ADP + H+  (cytosol)
   Genes: nsa:Nitsa_0767

24. Agmatinase, EC 3.5.3.11
   H2O + Agmatine => Urea + Putrescine  (cytosol)
   Genes: cdf:CD630_08910